One subsystem of GCF_964084875.1_Leuconostoc_carnosum_A1b-VegA_protein_gapfilled_noO2_appliedMedium (Shinzen31/models_gapfilled), a genome-scale metabolic model of an organism or community that the file does not name: 10 reactions and 7 genes.
The model file names no subsystems; reactions are grouped by the subsystem or pathway that their identifiers have in BiGG, VMH, KEGG or MetaCyc, so a group may be only a fragment of its pathway.

- Pyruvate + H+ + 2-Oxobutyrate -> CO2 + 2-Aceto-2-hydroxybutanoate in the cytosol. pyruvate:2-oxobutanoate acetaldehydetransferase (decarboxylating) (EC 2.2.1.6), encoded by WP_014973928.1 or WP_150280858.1.
- NADH + CO2 + 2-Oxobutyrate <-> D-erythro-3-Methylmalate + NAD in the cytosol. (2R,3S)-3-methylmalate:NAD+ oxidoreductase (EC 1.1.1.85), encoded by WP_014973790.1.
- 2,3-Dihydroxy-3-methylvalerate -> 3MOP + H2O in the cytosol. (R)-2,3-Dihydroxy-3-methylpentanoate hydro-lyase (EC 4.2.1.9), encoded by WP_014973781.1.
- H2O + Acetyl-CoA + 3-Methyl-2-oxobutanoate -> CoA + H+ + 2-Isopropylmalate in the cytosol. acetyl-CoA:3-methyl-2-oxobutanoate C-acetyltransferase (thioester-hydrolysing, carboxymethyl-forming) (EC 2.3.3.13, 4.1.3.12), encoded by WP_014973789.1.
- 2-Isopropylmalate <-> 2-Isopropylmaleate + H2O in the cytosol. 2-Isopropylmalate hydro-lyase (EC 4.2.1.33), encoded by WP_014973792.1 or WP_014973792.1.
- 3-Isopropylmalate <-> H2O + 2-Isopropylmaleate in the cytosol. 3-Isopropylmalate hydro-lyase (EC 4.2.1.33), encoded by WP_014973792.1 or WP_014973792.1.
- NADP + 2,3-Dihydroxy-3-methylvalerate <-> (R)-3-Hydroxy-3-methyl-2-oxopentanoate + NADPH + H+ in the cytosol. (R)-2,3-Dihydroxy-3-methylpentanoate:NADP+ oxidoreductase (isomerizing) (EC 1.1.1.86), encoded by WP_014974943.1.
- NADP + 2,3-Dihydroxy-isovalerate <-> 2-Oxo-3-hydroxyisovalerate + NADPH + H+ in the cytosol. (R)-2,3-Dihydroxy-3-methylbutanoate:NADP+ oxidoreductase (isomerizing) (EC 1.1.1.86), encoded by WP_014974943.1.
- NAD + 3-Isopropylmalate <-> NADH + H+ + 2-isopropyl-3-oxosuccinate in the cytosol. 3-Isopropylmalate:NAD+ oxidoreductase (EC 1.1.1.85), encoded by WP_014973790.1.
- 2-isopropyl-3-oxosuccinate + H+ -> CO2 + 4MOP in the cytosol. 2-Oxo-4-methyl-3-carboxypentanoate decarboxylation, no gene assigned.

Subsystem: Valine, leucine and isoleucine biosynthesis